Arginine biosynthesis in Saccharomyces cerevisiae S288C
Subsystem of Model Exported from COBRA Toolbox (hongzhonglu/yeast_GEM_multi_omics_analysis), a genome-scale metabolic model of Saccharomyces cerevisiae S288C. It holds 8 reactions and 7 genes.

reaction | equation | compartment | EC | gene rule | PMID
r_0115: acetylglutamate kinase | ATP + N-acetyl-L-glutamate → ADP + N-acetyl-L-gamma-glutamyl phosphate | cytoplasm | - | ARG56 [YER069W] | -
r_0759: N-acetyl-g-glutamyl-phosphate reductase | H+ + N-acetyl-L-gamma-glutamyl phosphate + NADPH → 2-acetamido-5-oxopentanoate + NADP(+) + phosphate | cytoplasm | - | ARG56 [YER069W] | -
r_0118: acteylornithine transaminase | 2-acetamido-5-oxopentanoate + L-glutamate → 2-oxoglutarate + N(2)-acetyl-L-ornithine | cytoplasm | - | ARG8 [YOL140W] | -
r_0818: ornithine transacetylase | L-glutamate + N(2)-acetyl-L-ornithine → N-acetyl-L-glutamate + ornithine | cytoplasm | - | ARG7 [YMR062C] | -
r_0206: arginase | H2O + L-arginine → ornithine + urea | cytoplasm | - | CAR1 [YPL111W] | -
r_0816: ornithine carbamoyltransferase | carbamoyl phosphate + ornithine → H+ + L-citrulline + phosphate | cytoplasm | - | ARG3 [YJL088W] | -
r_0208: argininosuccinate synthase | ATP + L-aspartate + L-citrulline ⇌ (N(omega)-L-arginino)succinic acid + AMP + diphosphate + H+ | cytoplasm | - | ARG1 [YOL058W] | -
r_0207: argininosuccinate lyase | (N(omega)-L-arginino)succinic acid ⇌ fumarate + L-arginine | cytoplasm | - | ARG4 [YHR018C] | -

Genes: ARG56, ARG8, CAR1, ARG4, ARG1, ARG3, ARG7